A KEGG organism pathway
Organism: Acidipropionibacterium acidipropionici CGMCC 1.2230 (Prokaryotes > Bacteria > Actinomycetota > Acidipropionibacterium) (part 6 of 6)
The steps and any description are KEGG's general ones. This genome's genes are matched to them by orthology.

Further reactions
- 3-Methoxytyramine <=> 3-Methoxy-4-hydroxyphenylacetaldehyde. 3-Methoxytyramine + H2O + Oxygen <=> 3-Methoxy-4-hydroxyphenylacetaldehyde + Hydrogen peroxide + Ammonia (R04890, EC 1.4.3.4). Catalysed by monoamine oxidase: ASQ49_07710.
- D-Tagatose 6-phosphate <=> D-Tagatose 1,6-bisphosphate. D-Tagatose 6-phosphate + ATP <=> D-Tagatose 1,6-bisphosphate + ADP (R03236, EC 2.7.1.11). Catalysed by 6-phosphofructokinase 1: ASQ49_05635; 6-phosphofructokinase 2: ASQ49_02450; ATP-dependent phosphofructokinase / diphosphate-dependent phosphofructokinase: ASQ49_03930.
- D-Tagatose 6-phosphate <=> D-Tagatose 1,6-bisphosphate. CTP + D-Tagatose 6-phosphate <=> CDP + D-Tagatose 1,6-bisphosphate (R03237, EC 2.7.1.11). Catalysed by 6-phosphofructokinase 1: ASQ49_05635; 6-phosphofructokinase 2: ASQ49_02450.
- D-Tagatose 6-phosphate <=> D-Tagatose 1,6-bisphosphate. UTP + D-Tagatose 6-phosphate <=> UDP + D-Tagatose 1,6-bisphosphate (R03238, EC 2.7.1.11). Catalysed by 6-phosphofructokinase 1: ASQ49_05635; 6-phosphofructokinase 2: ASQ49_02450.
- D-Tagatose 6-phosphate <=> D-Tagatose 1,6-bisphosphate. ITP + D-Tagatose 6-phosphate <=> IDP + D-Tagatose 1,6-bisphosphate (R03239, EC 2.7.1.11). Catalysed by 6-phosphofructokinase 1: ASQ49_05635; 6-phosphofructokinase 2: ASQ49_02450.
- Glycerone <=> Glycerone phosphate. Phosphoenolpyruvate + Glycerone <=> Pyruvate + Glycerone phosphate (R01012, EC 2.7.1.121). Catalysed by phosphoenolpyruvate---glycerone phosphotransferase subunit DhaK: ASQ49_08765; phosphoenolpyruvate---glycerone phosphotransferase subunit DhaL: ASQ49_08760; phosphoenolpyruvate---glycerone phosphotransferase subunit DhaM: ASQ49_08755.
- L-Noradrenaline <=> 3,4-Dihydroxymandelaldehyde. L-Noradrenaline + H2O + Oxygen <=> 3,4-Dihydroxymandelaldehyde + Ammonia + Hydrogen peroxide (R02532, EC 1.4.3.4). Catalysed by monoamine oxidase: ASQ49_07710.
- 3,4-Dihydroxymandelaldehyde <=> L-Adrenaline. L-Adrenaline + H2O + Oxygen <=> 3,4-Dihydroxymandelaldehyde + Methylamine + Hydrogen peroxide (R02919, EC 1.4.3.4). Catalysed by monoamine oxidase: ASQ49_07710.
- L-Metanephrine <=> 3-Methoxy-4-hydroxyphenylglycolaldehyde. L-Metanephrine + H2O + Oxygen <=> 3-Methoxy-4-hydroxyphenylglycolaldehyde + Hydrogen peroxide + Methylamine (R04894, EC 1.4.3.4). Catalysed by monoamine oxidase: ASQ49_07710.
- 3,4-Dihydroxymandelaldehyde <=> 3,4-Dihydroxyphenylethyleneglycol. 3,4-Dihydroxyphenylethyleneglycol + NAD+ <=> 3,4-Dihydroxymandelaldehyde + NADH + H+ (R04880, EC 1.1.1.1). Catalysed by alcohol dehydrogenase, propanol-preferring: ASQ49_01395, ASQ49_03600.
- L-Normetanephrine <=> 3-Methoxy-4-hydroxyphenylglycolaldehyde. L-Normetanephrine + H2O + Oxygen <=> 3-Methoxy-4-hydroxyphenylglycolaldehyde + Ammonia + Hydrogen peroxide (R04893, EC 1.4.3.4). Catalysed by monoamine oxidase: ASQ49_07710.
- L-Glutamate 5-semialdehyde <=> L-Glutamate. L-Glutamate 5-semialdehyde + NAD+ + H2O <=> L-Glutamate + NADH + H+ (R00245, EC 1.2.1.88). Catalysed by RHH-type transcriptional regulator, proline utilization regulon repressor / proline dehydrogenase / delta 1-pyrroline-5-carboxylate dehydrogenase: ASQ49_15500.
- Galactitol <=> Galactitol 1-phosphate. Galactitol + Protein N(pi)-phospho-L-histidine <=> Galactitol 1-phosphate + Protein histidine (R05570, EC 2.7.1.200). Catalysed by galactitol PTS system EIIA component: ASQ49_00760, ASQ49_04595; galactitol PTS system EIIB component: ASQ49_00745, ASQ49_04605; galactitol PTS system EIIC component: ASQ49_00750, ASQ49_04600.
- D-Galactose <=> D-Tagatose (R13545, EC 5.3.1.4). Catalysed by L-arabinose isomerase: ASQ49_11335.
- Arabinan <=> L-Arabinose. Arabinan + H2O <=> Arabinan + L-Arabinose (R01762, EC 3.2.1.55). Catalysed by alpha-L-arabinofuranosidase: ASQ49_05315, ASQ49_11275.
- Lactose <=> alpha-D-Glucose + D-Galactose. Lactose + H2O <=> alpha-D-Glucose + D-Galactose (R01678, EC 3.2.1.23). Catalysed by beta-galactosidase: ASQ49_03130, ASQ49_04865.
- Raffinose <=> Sucrose. Raffinose + H2O <=> D-Galactose + Sucrose (R01103, EC 3.2.1.22). Catalysed by alpha-galactosidase: ASQ49_03525, ASQ49_06135.
- Raffinose <=> Melibiose. Raffinose + H2O <=> Melibiose + D-Fructose (R02410, EC 3.2.1.26). Catalysed by beta-fructofuranosidase: ASQ49_05690.
- Melibiose <=> D-Glucose. Melibiose + H2O <=> D-Galactose + D-Glucose (R01101, EC 3.2.1.22). Catalysed by alpha-galactosidase: ASQ49_03525, ASQ49_06135.
- Stachyose <=> D-Gal alpha 1->6D-Gal alpha 1->6D-Glucose. Stachyose + H2O <=> D-Gal alpha 1->6D-Gal alpha 1->6D-Glucose + D-Fructose (R03635, EC 3.2.1.26). Catalysed by beta-fructofuranosidase: ASQ49_05690.
- D-Gal alpha 1->6D-Gal alpha 1->6D-Glucose <=> D-Galactose. D-Gal alpha 1->6D-Gal alpha 1->6D-Glucose + H2O <=> D-Galactose + Melibiose (R05549, EC 3.2.1.22). Catalysed by alpha-galactosidase: ASQ49_03525, ASQ49_06135.
- Raffinose <=> Stachyose. Stachyose + H2O <=> Raffinose + D-Galactose (R03634, EC 3.2.1.22). Catalysed by alpha-galactosidase: ASQ49_03525, ASQ49_06135.
- sn-Glycerol 3-phosphate <=> Glycerol. sn-Glycerol 3-phosphate + H2O <=> Glycerol + Orthophosphate (R00841, EC 3.1.3.21). Catalysed by glycerol-1-phosphatase: ASQ49_11440.
- sn-Glycerol 3-phosphate <=> Glycerone phosphate. sn-Glycerol 3-phosphate + NAD+ <=> Glycerone phosphate + NADH + H+ (R00842, EC 1.1.1.94). Catalysed by glycerol-3-phosphate dehydrogenase (NAD(P)+): ASQ49_00740, ASQ49_04585.
- sn-Glycerol 3-phosphate <=> Glycerone phosphate. sn-Glycerol 3-phosphate + NADP+ <=> Glycerone phosphate + NADPH + H+ (R00844, EC 1.1.1.94). Catalysed by glycerol-3-phosphate dehydrogenase (NAD(P)+): ASQ49_00740, ASQ49_04585.
- sn-Glycerol 3-phosphate <=> Glycerol. ATP + Glycerol <=> ADP + sn-Glycerol 3-phosphate (R00847, EC 2.7.1.30). Catalysed by glycerol kinase: glpK (ASQ49_05365).
- sn-Glycerol 3-phosphate <=> Glycerone phosphate. sn-Glycerol 3-phosphate + FAD <=> Glycerone phosphate + FADH2 (R00848, EC 1.1.5.3). Catalysed by glycerol-3-phosphate dehydrogenase: ASQ49_08135.
- 1,2-Diacyl-sn-glycerol <=> Phosphatidate. ATP + 1,2-Diacyl-sn-glycerol <=> ADP + Phosphatidate (R02240, EC 2.7.1.107). Catalysed by diacylglycerol kinase (ATP): ASQ49_11540.
- N-Acetyl-D-glucosamine 6-phosphate <=> D-Glucosamine 6-phosphate. N-Acetyl-D-glucosamine 6-phosphate + H2O <=> D-Glucosamine 6-phosphate + Acetate (R02059, EC 3.5.1.25). Catalysed by N-acetylglucosamine-6-phosphate deacetylase: ASQ49_00270.
- N-Acetyl-D-glucosamine 6-phosphate <=> N-Acetyl-D-mannosamine 6-phosphate (R02087, EC 5.1.3.9). Catalysed by N-acylglucosamine-6-phosphate 2-epimerase: ASQ49_04510.
- N-Acetyl-D-glucosamine 6-phosphate <=> N-Acetylmuramic acid 6-phosphate. (R)-Lactate + N-Acetyl-D-glucosamine 6-phosphate <=> N-Acetylmuramic acid 6-phosphate + H2O (R08555, EC 4.2.1.126). Catalysed by N-acetylmuramic acid 6-phosphate etherase: ASQ49_04490.
- Lactosylceramide <=> Globotriaosylceramide. H2O + Globotriaosylceramide <=> D-Galactose + Lactosylceramide (R05961, EC 3.2.1.22). Catalysed by alpha-galactosidase: ASQ49_03525, ASQ49_06135.
- Globotriaosylceramide <=> Globoside. H2O + Globoside <=> N-Acetyl-D-galactosamine + Globotriaosylceramide (R05963, EC 3.2.1.52). Catalysed by hexosaminidase: ASQ49_05555.
- GM3 <=> GM2. GM2 + H2O <=> GM3 + N-Acetyl-D-galactosamine (R06004, EC 3.2.1.52). Catalysed by hexosaminidase: ASQ49_05555.
- Ethanolamine <=> Acetaldehyde. Ethanolamine <=> Acetaldehyde + Ammonia (R00749, EC 4.3.1.7). Catalysed by ethanolamine ammonia-lyase large subunit: ASQ49_08910; ethanolamine ammonia-lyase small subunit: ASQ49_08915.
- CDP-diacylglycerol <=> Phosphatidylglycerophosphate. CDP-diacylglycerol + sn-Glycerol 3-phosphate <=> CMP + Phosphatidylglycerophosphate (R01801, EC 2.7.8.5). Catalysed by CDP-diacylglycerol---glycerol-3-phosphate 3-phosphatidyltransferase: ASQ49_13600.
- CDP-diacylglycerol + Phosphatidylglycerol <=> Cardiolipin. Phosphatidylglycerol + CDP-diacylglycerol <=> Cardiolipin + CMP (R02030, EC 2.7.8.41). Catalysed by cardiolipin synthase (CMP-forming): ASQ49_13250.
- D-Glucose 6-phosphate <=> D-Glucose. ATP + D-Glucose <=> ADP + D-Glucose 6-phosphate (R00299, EC 2.7.1.2). Catalysed by glucokinase: ASQ49_14985.
- D-Glucose 6-phosphate <=> D-Fructose 6-phosphate (R00771, EC 5.3.1.9). Catalysed by glucose-6-phosphate isomerase: ASQ49_01555.
- Lactosylceramide <=> Glucosylceramide. Lactosylceramide + H2O <=> Glucosylceramide + D-Galactose (R03355, EC 3.2.1.23). Catalysed by beta-galactosidase: ASQ49_03130, ASQ49_04865.
- Lactosylceramide sulfate <=> Gangliotriaosylceramide-II3 sulfate. Gangliotriaosylceramide-II3 sulfate + H2O <=> Lactosylceramide sulfate + N-Acetyl-D-galactosamine (R12963, EC 3.2.1.52). Catalysed by hexosaminidase: ASQ49_05555.
- Cys-Gly <=> Glycine + L-Cysteine. Cys-Gly + H2O <=> L-Cysteine + Glycine (R00899, EC 3.4.11.2). Catalysed by aminopeptidase N: ASQ49_08435, ASQ49_10445.
- R-S-Cysteinylglycine <=> S-Substituted L-cysteine. R-S-Cysteinylglycine + H2O <=> S-Substituted L-cysteine + Glycine (R04951, EC 3.4.11.2). Catalysed by aminopeptidase N: ASQ49_08435, ASQ49_10445.
- Glutathione disulfide <=> Glutathione. Hydrogen peroxide + 2 Glutathione <=> Glutathione disulfide + 2 H2O (R00274, EC 1.11.1.9). Catalysed by glutathione peroxidase: ASQ49_02290.
- L-Fuculose 1-phosphate <=> Glycerone phosphate. L-Fuculose 1-phosphate <=> Glycerone phosphate + (S)-Lactaldehyde (R02262, EC 4.1.2.17). Catalysed by L-fuculose-phosphate aldolase: ASQ49_04620, ASQ49_06370.
- Peptide <=> L-Proline. Peptide + H2O <=> L-Proline + Peptide (R00135, EC 3.4.11.5). Catalysed by proline iminopeptidase: ASQ49_14085.
- L-Asparagine <=> L-Aspartate. L-Asparagine + H2O <=> L-Aspartate + Ammonia (R00485, EC 3.5.1.1). Catalysed by L-asparaginase: ASQ49_08445.
- L-Asparagine <=> L-Aspartate. ATP + L-Aspartate + L-Glutamine + H2O <=> AMP + Diphosphate + L-Asparagine + L-Glutamate (R00578, EC 6.3.5.4). Catalysed by asparagine synthase (glutamine-hydrolysing): ASQ49_12135, ASQ49_12165.
- ITP <=> IMP. ITP + H2O <=> IMP + Diphosphate (R00720, EC 3.6.1.66). Catalysed by XTP/dITP diphosphohydrolase: ASQ49_10080.
- ITP <=> IDP. ATP + IDP <=> ADP + ITP (R00722, EC 2.7.4.6). Catalysed by nucleoside-diphosphate kinase: ASQ49_14565.
- Ethanol <=> Acetaldehyde. Ethanol + NADP+ <=> Acetaldehyde + NADPH + H+ (R00746, EC 1.1.1.2). Catalysed by alcohol dehydrogenase (NADP+): ASQ49_13280.
- Ethanol <=> Acetaldehyde. Ethanol + NAD+ <=> Acetaldehyde + NADH + H+ (R00754, EC 1.1.1.1). Catalysed by alcohol dehydrogenase, propanol-preferring: ASQ49_01395, ASQ49_03600.
- D-Sorbitol <=> D-Fructose. D-Sorbitol + NAD+ <=> D-Fructose + NADH + H+ (R00875, EC 1.1.1.14). Catalysed by L-iditol 2-dehydrogenase: ASQ49_04610, ASQ49_06355, ASQ49_07005, ASQ49_07020, ASQ49_14155, ASQ49_15495.
- Dolichyl phosphate D-mannose <=> GDP-mannose + Dolichyl phosphate. GDP-mannose + Dolichyl phosphate <=> GDP + Dolichyl phosphate D-mannose (R01009, EC 2.4.1.83). Catalysed by dolichol-phosphate mannosyltransferase: ASQ49_13075.
- D-Ribose <=> D-Ribose 5-phosphate. ATP + D-Ribose <=> ADP + D-Ribose 5-phosphate (R01051, EC 2.7.1.15). Catalysed by ribokinase: ASQ49_04985, ASQ49_07060.
- Cob(I)alamin <=> Cobamide coenzyme. ATP + Cob(I)alamin <=> Triphosphate + Cobamide coenzyme (R01492, EC 2.5.1.17). Catalysed by cob(I)alamin adenosyltransferase: ASQ49_12235; cob(I)alamin adenosyltransferase: ASQ49_00420.
- Deoxycytidine <=> dCMP. dCMP + H2O <=> Deoxycytidine + Orthophosphate (R01664, EC 3.1.3.5). Catalysed by 5'-nucleotidase: ASQ49_06170; 5'-nucleotidase: ASQ49_08720.
- (R)-S-Lactoylglutathione <=> (R)-Lactate. (R)-S-Lactoylglutathione + H2O <=> Glutathione + (R)-Lactate (R01736, EC 3.1.2.6). Catalysed by hydroxyacylglutathione hydrolase: ASQ49_12595.
- O-Acetyl-L-homoserine <=> L-Homoserine. Acetyl-CoA + L-Homoserine <=> CoA + O-Acetyl-L-homoserine (R01776, EC 2.3.1.31). Catalysed by homoserine O-acetyltransferase/O-succinyltransferase: metX.
- O-Acetyl-L-homoserine <=> L-Homocysteine. O-Acetyl-L-homoserine + Thiosulfate + Thioredoxin + H+ <=> L-Homocysteine + Sulfite + Thioredoxin disulfide + Acetate (R02026). Catalysed by cystathionine gamma-synthase: ASQ49_00665.
- N-Methylhistamine <=> Methylimidazole acetaldehyde. N-Methylhistamine + H2O + Oxygen <=> Methylimidazole acetaldehyde + Ammonia + Hydrogen peroxide (R04674, EC 1.4.3.4). Catalysed by monoamine oxidase: ASQ49_07710.
- Mannitol <=> D-Mannitol 1-phosphate. D-Mannitol 1-phosphate + H2O <=> Mannitol + Orthophosphate (R02167, EC 3.1.3.22). Catalysed by mannitol-1-/sugar-/sorbitol-6-phosphatase: ASQ49_02095.
- (S)-Lactaldehyde <=> (S)-Lactate. (S)-Lactaldehyde + NAD+ + H2O <=> (S)-Lactate + NADH + H+ (R01446, EC 1.2.1.22). Catalysed by lactaldehyde dehydrogenase / glycolaldehyde dehydrogenase: ASQ49_01495.
- Nicotinamide-beta-riboside <=> Nicotinamide. Nicotinamide-beta-riboside + Orthophosphate <=> Nicotinamide + alpha-D-Ribose 1-phosphate (R02294, EC 2.4.2.1). Catalysed by purine-nucleoside phosphorylase: ASQ49_09850.
- Nicotinamide-beta-riboside <=> Nicotinamide D-ribonucleotide. Nicotinamide D-ribonucleotide + H2O <=> Nicotinamide-beta-riboside + Orthophosphate (R02323, EC 3.1.3.5). Catalysed by 5'-nucleotidase: ASQ49_06170; 5'-nucleotidase: ASQ49_08720.
- Nicotinamide D-ribonucleotide <=> NAD+. NAD+ + H2O <=> AMP + Nicotinamide D-ribonucleotide (R00103, EC 3.6.1.22). Catalysed by NAD+ diphosphatase: ASQ49_11860.
- Nicotinamide D-ribonucleotide <=> NAD+. ATP + Nicotinamide D-ribonucleotide <=> Diphosphate + NAD+ (R00137, EC 2.7.7.18). Catalysed by nicotinate-nucleotide adenylyltransferase: ASQ49_14510.
- Nicotinamide D-ribonucleotide <=> Nicotinate D-ribonucleotide. Nicotinamide D-ribonucleotide + H2O <=> Nicotinate D-ribonucleotide + Ammonia (R02322, EC 3.5.1.42). Catalysed by nicotinamide-nucleotide amidase: ASQ49_13595.
- L-Rhamnose <=> L-Rhamnulose (R02437, EC 5.3.1.14). Catalysed by L-rhamnose isomerase / sugar isomerase: ASQ49_01480.
- L-Rhamnulose <=> L-Rhamnulose 1-phosphate. ATP + L-Rhamnulose <=> ADP + L-Rhamnulose 1-phosphate (R03014, EC 2.7.1.5). Catalysed by rhamnulokinase: ASQ49_01485.
- L-Rhamnulose 1-phosphate <=> Glycerone phosphate. L-Rhamnulose 1-phosphate <=> Glycerone phosphate + (S)-Lactaldehyde (R02263, EC 4.1.2.19). Catalysed by rhamnulose-1-phosphate aldolase: ASQ49_01490.
- Deoxycytidine <=> Deoxyuridine. Deoxycytidine + H2O <=> Deoxyuridine + Ammonia (R02485, EC 3.5.4.5). Catalysed by cytidine deaminase: ASQ49_09780.
- Deoxyuridine <=> dUMP. dUMP + H2O <=> Deoxyuridine + Orthophosphate (R02102, EC 3.1.3.5). Catalysed by 5'-nucleotidase: ASQ49_06170; 5'-nucleotidase: ASQ49_08720.
- Deoxyuridine <=> Uracil. Deoxyuridine + Orthophosphate <=> Uracil + 2-Deoxy-D-ribose 1-phosphate (R02484, EC 2.4.2.4, 2.4.2.1). Catalysed by thymidine phosphorylase: ASQ49_11605; purine-nucleoside phosphorylase: ASQ49_09850.
- Mannitol <=> D-Mannitol 1-phosphate. Protein N(pi)-phospho-L-histidine + Mannitol <=> Protein histidine + D-Mannitol 1-phosphate (R02704, EC 2.7.1.197). Catalysed by mannitol PTS system EIICBA or EIICB component: ASQ49_14150.
- beta-D-Fructose 6-phosphate <=> alpha-D-Glucose 6-phosphate. alpha-D-Glucose 6-phosphate <=> beta-D-Fructose 6-phosphate (R02740, EC 5.3.1.9). Catalysed by glucose-6-phosphate isomerase: ASQ49_01555.
- 2-Deoxy-D-ribose 5-phosphate <=> D-Glyceraldehyde 3-phosphate. 2-Deoxy-D-ribose 5-phosphate <=> D-Glyceraldehyde 3-phosphate + Acetaldehyde (R01066, EC 4.1.2.4). Catalysed by deoxyribose-phosphate aldolase: ASQ49_01265, ASQ49_07010.
- 2-Deoxy-D-ribose 5-phosphate <=> Deoxyribose. 2-Deoxy-D-ribose 5-phosphate + ADP <=> Deoxyribose + ATP (R02750, EC 2.7.1.15). Catalysed by ribokinase: ASQ49_04985, ASQ49_07060.
- 3-Oxoacyl-[acyl-carrier protein] <=> (3R)-3-Hydroxyacyl-[acyl-carrier protein]. (3R)-3-Hydroxyacyl-[acyl-carrier protein] + NADP+ <=> 3-Oxoacyl-[acyl-carrier protein] + NADPH + H+ (R02767, EC 1.1.1.100). Catalysed by 3-oxoacyl-[acyl-carrier protein] reductase: ASQ49_04955, ASQ49_10715.
- UDP-N-acetylmuramoyl-L-alanine <=> UDP-N-acetylmuramoyl-L-alanyl-D-glutamate. ATP + UDP-N-acetylmuramoyl-L-alanine + D-Glutamate <=> ADP + Orthophosphate + UDP-N-acetylmuramoyl-L-alanyl-D-glutamate (R02783, EC 6.3.2.9). Catalysed by UDP-N-acetylmuramoylalanine--D-glutamate ligase: murD (ASQ49_14780).
- UDP-N-acetylmuramoyl-L-alanyl-gamma-D-glutamyl-L-lysine <=> UDPMurNAc(oyl-L-Ala-D-gamma-Glu-L-Lys-D-Ala-D-Ala). ATP + UDP-N-acetylmuramoyl-L-alanyl-gamma-D-glutamyl-L-lysine + D-Alanyl-D-alanine <=> ADP + Orthophosphate + UDPMurNAc(oyl-L-Ala-D-gamma-Glu-L-Lys-D-Ala-D-Ala) (R04573, EC 6.3.2.10). Catalysed by UDP-N-acetylmuramoyl-tripeptide--D-alanyl-D-alanine ligase: ASQ49_14790.
- UDPMurNAc(oyl-L-Ala-D-gamma-Glu-L-Lys-D-Ala-D-Ala) <=> MurAc(oyl-L-Ala-D-gamma-Glu-L-Lys-D-Ala-D-Ala)-diphospho-undecaprenol. UDPMurNAc(oyl-L-Ala-D-gamma-Glu-L-Lys-D-Ala-D-Ala) + di-trans,poly-cis-Undecaprenyl phosphate <=> UMP + MurAc(oyl-L-Ala-D-gamma-Glu-L-Lys-D-Ala-D-Ala)-diphospho-undecaprenol (R05629, EC 2.7.8.13). Catalysed by phospho-N-acetylmuramoyl-pentapeptide-transferase: ASQ49_14785.
- MurAc(oyl-L-Ala-D-gamma-Glu-L-Lys-D-Ala-D-Ala)-diphospho-undecaprenol <=> Undecaprenyl-diphospho-N-acetylmuramoyl-(N-acetylglucosamine)-L-alanyl-gamma-D-glutamyl-L-lysyl-D-alanyl-D-alanine. MurAc(oyl-L-Ala-D-gamma-Glu-L-Lys-D-Ala-D-Ala)-diphospho-undecaprenol + UDP-N-acetyl-alpha-D-glucosamine <=> Undecaprenyl-diphospho-N-acetylmuramoyl-(N-acetylglucosamine)-L-alanyl-gamma-D-glutamyl-L-lysyl-D-alanyl-D-alanine + UDP (R05662, EC 2.4.1.227). Catalysed by UDP-N-acetylglucosamine--N-acetylmuramyl-(pentapeptide) pyrophosphoryl-undecaprenol N-acetylglucosamine transferase: ASQ49_14770.
- Undecaprenyl-diphospho-N-acetylmuramoyl-(N-acetylglucosamine)-L-alanyl-gamma-D-glutamyl-L-lysyl-D-alanyl-D-alanine <=> Undecaprenyl-diphospho-N-acetylmuramoyl-(N-acetylglucosamine)-L-alanyl-D-isoglutaminyl-L-lysyl-D-alanyl-D-alanine. ATP + Undecaprenyl-diphospho-N-acetylmuramoyl-(N-acetylglucosamine)-L-alanyl-gamma-D-glutamyl-L-lysyl-D-alanyl-D-alanine + Ammonia <=> ADP + Orthophosphate + Undecaprenyl-diphospho-N-acetylmuramoyl-(N-acetylglucosamine)-L-alanyl-D-isoglutaminyl-L-lysyl-D-alanyl-D-alanine (R05030, EC 6.3.5.13). Catalysed by lipid II isoglutaminyl synthase (glutamine-hydrolysing): ASQ49_10140; lipid II isoglutaminyl synthase (glutamine-hydrolysing): ASQ49_10145.
- XTP <=> Xanthosine 5'-phosphate. XTP + H2O <=> Xanthosine 5'-phosphate + Diphosphate (R02720, EC 3.6.1.66). Catalysed by XTP/dITP diphosphohydrolase: ASQ49_10080.
- 5-Hydroxyindoleacetaldehyde <=> Serotonin. Serotonin + H2O + Oxygen <=> 5-Hydroxyindoleacetaldehyde + Ammonia + Hydrogen peroxide (R02908, EC 1.4.3.4). Catalysed by monoamine oxidase: ASQ49_07710.
- Pantetheine <=> Pantetheine 4'-phosphate. ATP + Pantetheine <=> ADP + Pantetheine 4'-phosphate (R02971, EC 2.7.1.33). Catalysed by type I pantothenate kinase: ASQ49_09460.
- 3-Mercaptolactate <=> Mercaptopyruvate. 3-Mercaptolactate + NAD+ <=> Mercaptopyruvate + NADH + H+ (R03104, EC 1.1.1.27). Catalysed by L-lactate dehydrogenase: ASQ49_04850, ASQ49_04870.
- UDP-N-acetylmuramoyl-L-alanine <=> UDP-N-acetylmuramate. ATP + UDP-N-acetylmuramate + L-Alanine <=> ADP + Orthophosphate + UDP-N-acetylmuramoyl-L-alanine (R03193, EC 6.3.2.8). Catalysed by UDP-N-acetylmuramate--alanine ligase: ASQ49_14765.
- O-Acetyl-L-homoserine <=> L-Cystathionine. O-Acetyl-L-homoserine + L-Cysteine <=> L-Cystathionine + Acetate (R03217, EC 2.5.1.48). Catalysed by cystathionine gamma-synthase: ASQ49_00665.
- Carbamate <=> Carbamoyl phosphate. ATP + Carbamate <=> ADP + Carbamoyl phosphate (R01395, EC 2.7.2.2, 6.3.5.5). Catalysed by carbamate kinase: ASQ49_02080; carbamoyl-phosphate synthase large subunit: ASQ49_13655.
- D-Allose 6-phosphate <=> D-Allulose 6-phosphate (R09030, EC 5.3.1.6). Catalysed by ribose 5-phosphate isomerase B: ASQ49_10470, ASQ49_15475.
- L-Selenocysteine <=> L-Alanine + Hydrogen selenide. L-Selenocysteine + Reduced acceptor <=> Hydrogen selenide + L-Alanine + Acceptor (R03599, EC 4.4.1.16). Catalysed by cysteine desulfurase / selenocysteine lyase: ASQ49_10650.
- Glutaminyl-tRNA <=> L-Glutamine. ATP + L-Glutamine + tRNA(Gln) <=> AMP + Diphosphate + Glutaminyl-tRNA (R03652, EC 6.1.1.18). Catalysed by glutaminyl-tRNA synthetase: ASQ49_09135.
- Aminoacetone <=> Methylglyoxal. Aminoacetone + H2O + Oxygen <=> Methylglyoxal + Ammonia + Hydrogen peroxide (R02529, EC 1.4.3.4). Catalysed by monoamine oxidase: ASQ49_07710.
- Phylloquinone <=> Phylloquinol. Phylloquinone + NADH + H+ <=> Phylloquinol + NAD+ (R03816, EC 1.6.5.2). Catalysed by NAD(P)H dehydrogenase (quinone): ASQ49_01065.
- Glutaminyl-tRNA <=> L-Glutamyl-tRNA(Gln). Glutaminyl-tRNA + L-Glutamate + Orthophosphate + ADP <=> L-Glutamyl-tRNA(Gln) + L-Glutamine + ATP + H2O (R03905, EC 6.3.5.7). Catalysed by aspartyl-tRNA(Asn)/glutamyl-tRNA(Gln) amidotransferase subunit A: ASQ49_06515, ASQ49_12385; aspartyl-tRNA(Asn)/glutamyl-tRNA(Gln) amidotransferase subunit B: ASQ49_12390; aspartyl-tRNA(Asn)/glutamyl-tRNA(Gln) amidotransferase subunit C: ASQ49_12380.
- Globoside <=> alpha-D-Galactosyl-(1->4)-beta-D-galactosyl-(1->4)-beta-D-glucosyl-(1<->1)-ceramide. alpha-D-Galactosyl-(1->4)-beta-D-galactosyl-(1->4)-beta-D-glucosyl-(1<->1)-ceramide + N-Acetyl-D-galactosamine <=> Globoside + H2O (R04184, EC 3.2.1.52). Catalysed by hexosaminidase: ASQ49_05555.
- alpha-D-Galactosyl-(1->4)-beta-D-galactosyl-(1->4)-beta-D-glucosyl-(1<->1)-ceramide <=> Lactosylceramide. alpha-D-Galactosyl-(1->4)-beta-D-galactosyl-(1->4)-beta-D-glucosyl-(1<->1)-ceramide + H2O <=> D-Galactose + Lactosylceramide (R03618, EC 3.2.1.22). Catalysed by alpha-galactosidase: ASQ49_03525, ASQ49_06135.
- N-Acetyl-D-galactosaminyl-(N-acetylneuraminyl)-D-galactosyl-D-glucosylceramide <=> GM3. N-Acetyl-D-galactosaminyl-(N-acetylneuraminyl)-D-galactosyl-D-glucosylceramide + H2O <=> GM3 + N-Acetyl-D-galactosamine (R04586, EC 3.2.1.52). Catalysed by hexosaminidase: ASQ49_05555.
- Phenylpropanoate <=> trans-Cinnamate. Phenylpropanoate + NAD+ <=> trans-Cinnamate + NADH + H+ (R02252, EC 1.3.1.31). Catalysed by 2-enoate reductase: ASQ49_03495.
- Phenylpropanoate <=> cis-3-(Carboxy-ethyl)-3,5-cyclo-hexadiene-1,2-diol. Phenylpropanoate + Oxygen + NADH + H+ <=> cis-3-(Carboxy-ethyl)-3,5-cyclo-hexadiene-1,2-diol + NAD+ (R06782, EC 1.14.12.19). Catalysed by 3-phenylpropionate/trans-cinnamate dioxygenase ferredoxin reductase component: ASQ49_05935, ASQ49_07275; 3-phenylpropionate/trans-cinnamate dioxygenase ferredoxin component: ASQ49_10640.
- 5-Hydroxykynurenamine <=> 4,6-Dihydroxyquinoline. 5-Hydroxykynurenamine + H2O + Oxygen <=> 4,6-Dihydroxyquinoline + Ammonia + Hydrogen peroxide + H2O (R04908, EC 1.4.3.4). Catalysed by monoamine oxidase: ASQ49_07710.
- L-Selenocysteine <=> L-Selenocystathionine. O-Phosphorylhomoserine + L-Selenocysteine <=> L-Selenocystathionine + Orthophosphate (R04944, EC 2.5.1.48). Catalysed by cystathionine gamma-synthase: ASQ49_00665.
- L-Selenocystathionine <=> Selenohomocysteine. L-Selenocystathionine + H2O <=> Selenohomocysteine + Ammonia + Pyruvate (R04941, EC 4.4.1.13). Catalysed by cysteine-S-conjugate beta-lyase: ASQ49_06935.
- Selenohomocysteine <=> L-Selenomethionine. Selenohomocysteine + 5-Methyltetrahydropteroyltri-L-glutamate <=> L-Selenomethionine + Tetrahydropteroyltri-L-glutamate (R09365, EC 2.1.1.13, 2.1.1.14). Catalysed by 5-methyltetrahydrofolate--homocysteine methyltransferase: ASQ49_12790; 5-methyltetrahydropteroyltriglutamate--homocysteine methyltransferase: ASQ49_04840.
- L-Selenomethionine <=> Selenomethionyl-tRNA(Met). ATP + L-Selenomethionine + tRNA(Met) <=> AMP + Diphosphate + Selenomethionyl-tRNA(Met) (R04773, EC 6.1.1.10). Catalysed by methionyl-tRNA synthetase: ASQ49_09790.
- L-Selenocysteine <=> L-Selenocystathionine. O-Succinyl-L-homoserine + L-Selenocysteine <=> L-Selenocystathionine + Succinate (R04946, EC 2.5.1.48). Catalysed by cystathionine gamma-synthase: ASQ49_00665.
- GA2 <=> Lactosylceramide. GA2 + H2O <=> Lactosylceramide + N-Acetyl-D-galactosamine (R03492, EC 3.2.1.52). Catalysed by hexosaminidase: ASQ49_05555.
- trans-3-Chloroallyl aldehyde <=> trans-3-Chloro-2-propene-1-ol. trans-3-Chloro-2-propene-1-ol + NAD+ <=> trans-3-Chloroallyl aldehyde + NADH + H+ (R05233, EC 1.1.1.1). Catalysed by alcohol dehydrogenase, propanol-preferring: ASQ49_01395, ASQ49_03600.
- cis-3-Chloroallyl aldehyde <=> cis-3-Chloro-2-propene-1-ol. cis-3-Chloro-2-propene-1-ol + NAD+ <=> cis-3-Chloroallyl aldehyde + NADH + H+ (R05234, EC 1.1.1.1). Catalysed by alcohol dehydrogenase, propanol-preferring: ASQ49_01395, ASQ49_03600.
- Cobalt-precorrin 3 <=> Cobalt-precorrin 4. Cobalt-precorrin 3 + S-Adenosyl-L-methionine <=> Cobalt-precorrin 4 + S-Adenosyl-L-homocysteine (R05809, EC 2.1.1.131). Catalysed by cobalt-precorrin 5A hydrolase / cobalt-factor III methyltransferase / precorrin-3B C17-methyltransferase: ASQ49_00465.
- D-Sorbitol <=> Sorbitol 6-phosphate. Protein N(pi)-phospho-L-histidine + D-Sorbitol <=> Protein histidine + Sorbitol 6-phosphate (R05820, EC 2.7.1.198). Catalysed by glucitol/sorbitol PTS system EIIA component: ASQ49_10995; glucitol/sorbitol PTS system EIIB component: ASQ49_11000; glucitol/sorbitol PTS system EIIC component: srlA (ASQ49_11005).
- L-Allothreonine <=> Glycine. L-Allothreonine <=> Glycine + Acetaldehyde (R06171, EC 4.1.2.48). Catalysed by threonine aldolase: ASQ49_12960.
- (R)-Lipoate <=> Lipoyl-AMP. ATP + (R)-Lipoate <=> Diphosphate + Lipoyl-AMP (R07770, EC 6.3.1.20). Catalysed by lipoate---protein ligase: ASQ49_04555.
- 1D-chiro-Inositol <=> 1-Keto-D-chiro-inositol. 1D-chiro-Inositol + NAD+ <=> 1-Keto-D-chiro-inositol + NADH + H+ (R09951, EC 1.1.1.369). Catalysed by myo-inositol 2-dehydrogenase / D-chiro-inositol 1-dehydrogenase: ASQ49_00205, ASQ49_05175, ASQ49_05205.
- scyllo-Inositol <=> 2,4,6/3,5-Pentahydroxycyclohexanone. scyllo-Inositol + NADP+ <=> 2,4,6/3,5-Pentahydroxycyclohexanone + NADPH + H+ (R09954, EC 1.1.1.-). Catalysed by scyllo-inositol 2-dehydrogenase (NADP+): ASQ49_09100.
- Linamarin <=> Acetone cyanohydrin. Linamarin + H2O <=> Acetone cyanohydrin + beta-D-Glucose (R10040, EC 3.2.1.21). Catalysed by beta-glucosidase: ASQ49_06245, ASQ49_11920; beta-glucosidase: ASQ49_06685, ASQ49_12470.
- (S)-2-Aminobutanoate <=> 2-Oxobutanoate. (S)-2-Aminobutanoate + 2-Oxoglutarate <=> 2-Oxobutanoate + L-Glutamate (R10991, EC 2.6.1.42). Catalysed by branched-chain amino acid aminotransferase: ASQ49_11595.
- (R)-Lipoate <=> Enzyme N6-(lipoyl)lysine. ATP + (R)-Lipoate + [Lipoyl-carrier protein]-L-lysine <=> Protein N6-(lipoyl)lysine + AMP + Diphosphate (R11143, EC 6.3.1.20). Catalysed by lipoate---protein ligase: ASQ49_04555.
- Isomaltose <=> D-Glucose. Isomaltose + H2O <=> alpha-D-Glucose + D-Glucose (R01718, EC 3.2.1.10). Catalysed by oligo-1,6-glucosidase: ASQ49_06275.
- (R)-Lipoate <=> Lipoylprotein. ATP + (R)-Lipoate + Glycine cleavage system H <=> Lipoylprotein + AMP + Diphosphate (R12433, EC 6.3.1.20). Catalysed by lipoate---protein ligase: ASQ49_04555.
- Dihydrolipoate <=> Dihydrolipoyl-AMP. ATP + Dihydrolipoate <=> Dihydrolipoyl-AMP + Diphosphate (R12434). Catalysed by lipoate---protein ligase: ASQ49_04555.
- Daidzin <=> Daidzein. Daidzin + H2O <=> Daidzein + beta-D-Glucose (R13051, EC 3.2.1.21). Catalysed by beta-glucosidase: ASQ49_06245, ASQ49_11920; beta-glucosidase: ASQ49_06685, ASQ49_12470.
- Acyl-[acyl-carrier protein] + Malonyl-[acyl-carrier protein] <=> 3-Oxoacyl-[acyl-carrier protein] + CO2 + Acyl-carrier protein (R02768, EC 2.3.1.179). Catalysed by 3-oxoacyl-[acyl-carrier-protein] synthase II: ASQ49_13725, ASQ49_16390.

Other genes on the map
- ASQ49_12210: ATP synthase subunit alpha [K02111; EC 7.1.2.2, 7.2.2.1]
- ASQ49_12220: ATP synthase subunit beta [K02112; EC 7.1.2.2, 7.2.2.1]
- ASQ49_12205: hypothetical protein [K02113]
- ASQ49_12225: ATP synthase subunit epsilon [K02114]
- ASQ49_12215: ATP synthase F0F1 subunit gamma [K02115]
- ASQ49_15075: cytochrome ubiquinol oxidase subunit I [K02274; EC 7.1.1.9]
- ASQ49_00310: glucosamine-6-phosphate deaminase [K02564; EC 3.5.99.6]
- ASQ49_14800: cell division protein FtsI [K03587; EC 3.4.16.4]
- ASQ49_02340: NADH dehydrogenase [K03885; EC 1.6.5.9]
- ASQ49_15045: cystathionine beta-lyase [K03889; EC 7.1.1.8]
- ASQ49_15055: ubiquinol-cytochrome c reductase cytochrome b subunit [K03891; EC 7.1.1.8]
- ASQ49_01985: cell division protein FtsI [K05364]
- ASQ49_07830: D-alanyl-D-alanine carboxypeptidase [K07259; EC 3.4.16.4, 3.4.21.-]
- ASQ49_15400: hypothetical protein [K21469; EC 3.4.16.4]

This pathway is Metabolic pathways - Acidipropionibacterium acidipropionici CGMCC 1.2230.
KEGG pathway aaci01100

Modules complete in this genome
- Valine/isoleucine biosynthesis, pyruvate => valine / 2-oxobutanoate => isoleucine (M00019)
- Serine biosynthesis, glycerate-3P => serine (M00020)
- Cysteine biosynthesis, serine => cysteine (M00021)
- GABA (gamma-Aminobutyrate) shunt (M00027)
- C10-C20 isoprenoid biosynthesis, bacteria (M00364)
- C10-C20 isoprenoid biosynthesis, archaea (M00365)
- Histidine biosynthesis, PRPP => histidine (M00026)
- Ornithine biosynthesis, glutamate => ornithine (M00028)
- De novo purine biosynthesis, PRPP + glutamine => IMP (M00048)
- Adenine ribonucleotide biosynthesis, IMP => ADP,ATP (M00049)
- Guanine ribonucleotide biosynthesis, IMP => GDP,GTP (M00050)
- Pyrimidine ribonucleotide biosynthesis, UMP => UDP/UTP,CDP/CTP (M00052)
- beta-Oxidation, acyl-CoA synthesis (M00086)
- C1-unit interconversion, prokaryotes (M00140)
- NADH:quinone oxidoreductase, prokaryotes (M00144)
- Citrate cycle, first carbon oxidation, oxaloacetate => 2-oxoglutarate (M00010)
- Citrate cycle, second carbon oxidation, 2-oxoglutarate => oxaloacetate (M00011)
- Glycolysis, core module involving three-carbon compounds (M00002)
- Pentose phosphate pathway (Pentose phosphate cycle) (M00004)
- PRPP biosynthesis, ribose-5P => PRPP (M00005)
- Pentose phosphate pathway, oxidative phase, glucose-6P => ribulose-5P (M00006)
- Glycolysis (Embden-Meyerhof pathway), glucose => pyruvate (M00001)
- NAD biosynthesis, aspartate => quinolinate => NAD (M00115)
- Pentose phosphate pathway, non-oxidative phase, fructose-6P => ribose-5P (M00007)
- Citrate cycle (TCA cycle, Krebs cycle) (M00009)
- Proline biosynthesis, glutamate => proline (M00015)
- Coenzyme A biosynthesis, pantothenate => CoA (M00120)
- C5 isoprenoid biosynthesis, non-mevalonate pathway (M00096)
- Cytochrome bc1 complex respiratory unit (M00151)
- Cytochrome c oxidase, prokaryotes (M00155)
- UDP-Glc biosynthesis, Glc => UDP-Glc (M00549)
- Betaine biosynthesis, choline => betaine (M00555)
- Glycine cleavage system (M00621)
- Isoleucine biosynthesis, threonine => 2-oxobutanoate => isoleucine (M00570)
- F-type ATPase, prokaryotes and chloroplasts (M00157)
- Leucine biosynthesis, 2-oxoisovalerate => 2-oxoisocaproate (M00432)
- Pyruvate oxidation, pyruvate => acetyl-CoA (M00307)
- Arginine biosynthesis, ornithine => arginine (M00844)
- dTDP-L-Rha biosynthesis, Glc-1P => dTDP-L-Rha (M00793)
- Lipoic acid biosynthesis, plants and bacteria, octanoyl-ACP => dihydrolipoyl-E2/H (M00881)
- Proline degradation, proline => glutamate (M00970)
- Proline metabolism (M00972)
- UDP-GlcNAc biosynthesis, prokaryotes, Fru-6P => UDP-GlcNAc (M00909)
- Pyridoxal phosphate biosynthesis, R5P + glyceraldehyde-3P + glutamine => pyridoxal-P (M00916)
- UDP-MurNAc biosynthesis, Fru-6P => UDP-MurNAc (M00995)
- GDP-Man biosynthesis, Fru-6P => GDP-Man (M01000)

Related pathways
- Glycolysis / Gluconeogenesis; Citrate cycle (TCA cycle); Pentose phosphate pathway; Pentose and glucuronate interconversions; Fructose and mannose metabolism; Galactose metabolism; Ascorbate and aldarate metabolism; Fatty acid biosynthesis; Fatty acid degradation; Ubiquinone and other terpenoid-quinone biosynthesis; Oxidative phosphorylation; Arginine biosynthesis; Purine metabolism; Pyrimidine metabolism; Alanine, aspartate and glutamate metabolism; Glycine, serine and threonine metabolism; Monobactam biosynthesis; Cysteine and methionine metabolism; Valine, leucine and isoleucine degradation; Valine, leucine and isoleucine biosynthesis; Lysine biosynthesis; Lysine degradation; Penicillin and cephalosporin biosynthesis; Arginine and proline metabolism; Carbapenem biosynthesis; Histidine metabolism; Tyrosine metabolism; Phenylalanine metabolism; Benzoate degradation; Tryptophan metabolism; Phenylalanine, tyrosine and tryptophan biosynthesis; Novobiocin biosynthesis; beta-Alanine metabolism; Taurine and hypotaurine metabolism; Selenocompound metabolism; Cyanoamino acid metabolism; D-Amino acid metabolism; Glutathione metabolism; Starch and sucrose metabolism; Other glycan degradation; Other types of O-glycan biosynthesis; Mannose type O-glycan biosynthesis; Amino sugar and nucleotide sugar metabolism; Streptomycin biosynthesis; Polyketide sugar unit biosynthesis; Acarbose and validamycin biosynthesis; Lipopolysaccharide biosynthesis; O-Antigen nucleotide sugar biosynthesis; Exopolysaccharide biosynthesis; Peptidoglycan biosynthesis; Teichoic acid biosynthesis; Glycerolipid metabolism; Inositol phosphate metabolism; Glycerophospholipid metabolism; Sphingolipid metabolism; Pyruvate metabolism; Chloroalkane and chloroalkene degradation; Naphthalene degradation; Aminobenzoate degradation; Glyoxylate and dicarboxylate metabolism; Propanoate metabolism; Styrene degradation; Butanoate metabolism; C5-Branched dibasic acid metabolism; One carbon pool by folate; Methane metabolism; Carbon fixation by Calvin cycle; Other carbon fixation pathways; Thiamine metabolism; Riboflavin metabolism; Vitamin B6 metabolism; Nicotinate and nicotinamide metabolism; Pantothenate and CoA biosynthesis; Biotin metabolism; Lipoic acid metabolism; Folate biosynthesis; Porphyrin metabolism; Terpenoid backbone biosynthesis; Nitrogen metabolism; Sulfur metabolism; Degradation of flavonoids; Biosynthesis of various antibiotics; Biosynthesis of various plant secondary metabolites
